C_beijerinckii_791 (DriesClose/Validation-PaRMMoSaHN): dopamine degradation
Organism: an organism or community that the file does not name
42 reactions and 7 genes.

1. 2,5-dioxopentanoate:NADP+ 5-oxidoreductase (rxn00196_c0), EC 1.2.1.26
   H2O + NADP + 2,5-Dioxopentanoate <=> 2 H+ + 2-Oxoglutarate + NADPH  (cytosol)
   Genes: HFBJIN_04055 or HFBJIN_10130 or HFBJIN_11770 or HFBJIN_13430 or HFBJIN_25270
   KEGG R00264; MetaNetX MNXR106443

2. Acetaldehyde:NAD+ oxidoreductase (rxn00506_c0), EC 1.2.1.5
   H2O + NAD + Acetaldehyde => 2 H+ + NADH + Acetate  (cytosol)
   Genes: HFBJIN_04055 or HFBJIN_10130 or HFBJIN_11770 or HFBJIN_13430 or HFBJIN_25270
   KEGG R00710; MetaNetX MNXR95749

3. 3-aminopropanal:NAD+ oxidoreductase (rxn00653_c0), EC 1.2.1.5
   2 H+ + NADH + beta-Alanine <=> H2O + NAD + 3-Aminopropanal  (cytosol)
   Genes: HFBJIN_04055 or HFBJIN_10130 or HFBJIN_11770 or HFBJIN_13430 or HFBJIN_25270
   KEGG R00904; MetaNetX MNXR95748

4. D-Glyceraldehyde:NAD+ oxidoreductase (rxn01286_c0), EC 1.2.1.3, 1.1.1.70
   H2O + NAD + D-Glyceraldehyde => 2 H+ + NADH + Glycerate  (cytosol)
   Genes: HFBJIN_04055 or HFBJIN_10130 or HFBJIN_11770 or HFBJIN_13430 or HFBJIN_25270
   KEGG R01752; MetaNetX MNXR100310

5. 4-Aminobutyraldehyde:NAD+ oxidoreductase (rxn01459_c0), EC 1.2.1.3, 1.1.1.70
   H2O + NADP + 4-Aminobutanal => 2 H+ + NADPH + GABA  (cytosol)
   Genes: HFBJIN_04055 or HFBJIN_10130 or HFBJIN_11770 or HFBJIN_13430 or HFBJIN_25270
   KEGG R01986; MetaNetX MNXR94991

6. Tryptamine:oxygen oxidoreductase(deaminating)(flavin-containing) (rxn01564_c0), EC 1.4.3.4, 1.4.3.9
   H2O + O2 + Tryptamine => H2O2 + NH3 + Indoleacetaldehyde  (cytosol)
   Genes: HFBJIN_13560 or HFBJIN_20860
   KEGG R02173; MetaNetX MNXR104952

7. Indole-3-acetaldehyde:NAD+ oxidoreductase (rxn01937_c0), EC 1.2.1.3, 1.1.1.70
   H2O + NAD + Indoleacetaldehyde <=> 2 H+ + NADH + Indoleacetate  (cytosol)
   Genes: HFBJIN_04055 or HFBJIN_10130 or HFBJIN_11770 or HFBJIN_13430 or HFBJIN_25270
   KEGG R02678; MetaNetX MNXR95744

8. Tyramine:oxygen oxidoreductase(deaminating)(flavin-containing) (rxn01715_c0), EC 1.4.3.4, 1.4.3.9
   H2O + O2 + Tyramine => H2O2 + NH3 + 4-Hydroxyphenylacetaldehyde  (cytosol)
   Genes: HFBJIN_13560 or HFBJIN_20860
   KEGG R02382; MetaNetX MNXR104996

9. Aminoacetone:oxygen oxidoreductase(deaminating)(flavin-containing) (rxn01833_c0), EC 1.4.3.4, 1.4.3.9
   H2O + O2 + Aminoacetone => H2O2 + NH3 + 2-Oxopropanal  (cytosol)
   Genes: HFBJIN_13560 or HFBJIN_20860
   KEGG R02529; MetaNetX MNXR95149

10. 4-[(1R)-2-Amino-1-hydroxyethyl]-1,2-benzenediol:oxygen oxidoreductase(deaminating)(flavin-containing) (rxn01836_c0), EC 1.4.3.4, 1.4.3.9
   H2O + O2 + Arterenol => H2O2 + NH3 + 3,4-Dihydroxymandelaldehyde  (cytosol)
   Genes: HFBJIN_13560 or HFBJIN_20860
   KEGG R02532; MetaNetX MNXR94988

11. 3,4-Dihydroxymandelaldehyde:NAD+ oxidoreductase (rxn03335_c0), EC 1.2.1.5
   H2O + NAD + 3,4-Dihydroxymandelaldehyde <=> 2 H+ + NADH + Dihydroxymandelic acid  (cytosol)
   Genes: HFBJIN_04055 or HFBJIN_10130 or HFBJIN_11770 or HFBJIN_13430 or HFBJIN_25270
   KEGG R04882; MetaNetX MNXR109188

12. 4-aminobutanal:NAD+ 1-oxidoreductase (rxn01851_c0), EC 1.2.1.19, 1.5.1.35
   H2O + NAD + 4-Aminobutanal => 2 H+ + NADH + GABA  (cytosol)
   Genes: HFBJIN_04055 or HFBJIN_10130 or HFBJIN_11770 or HFBJIN_13430 or HFBJIN_25270
   KEGG R02549; MetaNetX MNXR95191

13. Phenethylamine:oxygen oxidoreductase (deaminating) (rxn01903_c0), EC 1.4.3.4, 1.4.3.9
   H2O + O2 + Phenethylamine => H2O2 + NH3 + alpha-Tolualdehyde  (cytosol)
   Genes: HFBJIN_13560 or HFBJIN_20860
   KEGG R02613; MetaNetX MNXR102461

14. 5-Hydroxytryptamine:oxygen oxidoreductase(deaminating)(flavin-containing) (rxn02081_c0), EC 1.4.3.4, 1.4.3.9
   H2O + O2 + Serotonin => H2O2 + NH3 + 5-Hydroxyindoleacetaldehyde  (cytosol)
   Genes: HFBJIN_13560 or HFBJIN_20860
   KEGG R02908; MetaNetX MNXR95082

15. 5-Hydroxyindoleacetaldehyde:NAD+ oxidoreductase (rxn03354_c0), EC 1.2.1.3, 1.1.1.70
   H2O + NAD + 5-Hydroxyindoleacetaldehyde <=> 2 H+ + NADH + 5-Hydroxyindoleacetate  (cytosol)
   Genes: HFBJIN_04055 or HFBJIN_10130 or HFBJIN_11770 or HFBJIN_13430 or HFBJIN_25270
   KEGG R04903; MetaNetX MNXR109205

16. 4-[(1R)-1-Hydroxy-2-(methylamino)ethyl]-1,2-benzenediol:oxygen oxidoreductase(deaminating)(flavin-containing) (rxn02087_c0), EC 1.4.3.4, 1.4.3.9
   H2O + O2 + L-Adrenaline => H2O2 + Methanamine + 3,4-Dihydroxymandelaldehyde  (cytosol)
   Genes: HFBJIN_13560 or HFBJIN_20860
   KEGG R02919; MetaNetX MNXR107825

17. 2-Propyn-1-al:NAD+ oxidoreductase (rxn02106_c0), EC 1.2.1.3, 1.1.1.70
   H2O + NAD + 2-Propyn-1-al <=> 2 H+ + NADH + Propynoate  (cytosol)
   Genes: HFBJIN_04055 or HFBJIN_10130 or HFBJIN_11770 or HFBJIN_13430 or HFBJIN_25270
   KEGG R02940; MetaNetX MNXR107839

18. D-Glucuronolactone:NAD+ oxidoreductase (rxn02122_c0), EC 1.2.1.3, 1.1.1.70
   2 H2O + NAD + Glucurone => 3 H+ + NADH + D-Glucarate  (cytosol)
   Genes: HFBJIN_04055 or HFBJIN_10130 or HFBJIN_11770 or HFBJIN_13430 or HFBJIN_25270
   KEGG R02957; MetaNetX MNXR95753

19. 4-Trimethylammoniobutanal:NAD+ 1-oxidoreductase (rxn02350_c0), EC 1.2.1.47
   H2O + NAD + 4-Trimethylammoniobutanal <=> 2 H+ + NADH + gamma-butyrobetaine  (cytosol)
   Genes: HFBJIN_04055 or HFBJIN_10130 or HFBJIN_11770 or HFBJIN_13430 or HFBJIN_25270
   KEGG R03283; MetaNetX MNXR108074

20. (S)-Methylmalonate semialdehyde:NAD+ oxidoreductase (rxn02729_c0), EC 1.2.1.3, 1.1.1.70
   H2O + NAD + 3-Oxo-2-methylpropanoate <=> 2 H+ + NADH + Methylmalonate  (cytosol)
   Genes: HFBJIN_04055 or HFBJIN_10130 or HFBJIN_11770 or HFBJIN_13430 or HFBJIN_25270

21. N-Acetylputrescine:oxygen oxidoreductase(deaminating)(flavin-containing) (rxn02826_c0), EC 1.4.3.4, 1.4.3.9
   H2O + O2 + N-Acetylputrescine => H2O2 + NH3 + N4-Acetylaminobutanal  (cytosol)
   Genes: HFBJIN_13560 or HFBJIN_20860
   KEGG R04025; MetaNetX MNXR95900

22. N4-Acetylaminobutanal:NAD+ oxidoreductase (rxn03423_c0), EC 1.2.1.3, 1.1.1.70
   H2O + NAD + N4-Acetylaminobutanal <=> 2 H+ + NADH + 4-Acetamidobutanoate  (cytosol)
   Genes: HFBJIN_04055 or HFBJIN_10130 or HFBJIN_11770 or HFBJIN_13430 or HFBJIN_25270
   KEGG R05050; MetaNetX MNXR101805

23. Imidazole acetaldehyde:NAD+ oxidoreductase (rxn02853_c0), EC 1.2.1.3, 1.1.1.70
   H2O + NAD + Imidazole acetaldehyde <=> 2 H+ + NADH + 4-Imidazoleacetate  (cytosol)
   Genes: HFBJIN_04055 or HFBJIN_10130 or HFBJIN_11770 or HFBJIN_13430 or HFBJIN_25270
   KEGG R04065; MetaNetX MNXR95745

24. 4-(2-Aminoethyl)-1,2-benzenediol:oxygen oxidoreductase(deaminating)(flavin-containing) (rxn02993_c0), EC 1.4.3.4, 1.4.3.9
   H2O + O2 + Dopamine => H2O2 + NH3 + Protocatechuatealdehyde  (cytosol)
   Genes: HFBJIN_13560 or HFBJIN_20860
   KEGG R04300; MetaNetX MNXR94989

25. 3,4-Dihydroxyphenylacetaldehyde:NAD+ oxidoreductase (rxn02364_c0), EC 1.2.1.29
   H2O + NAD + Protocatechuatealdehyde <=> 2 H+ + NADH + Homoprotocatechuate  (cytosol)
   Genes: HFBJIN_04055 or HFBJIN_10130 or HFBJIN_11770 or HFBJIN_13430 or HFBJIN_25270
   KEGG R03300; MetaNetX MNXR94831

26. 3alpha,7alpha-Dihydroxy-5beta-cholestan-26-al:NAD+ oxidoreductase (rxn03106_c0), EC 1.2.1.3, 1.1.1.70
   H2O + NAD + 3alpha,7alpha-Dihydroxy-5beta-cholestan-26-al <=> 2 H+ + NADH + 3alpha,7alpha-Dihydroxy-5beta-cholestanate  (cytosol)
   Genes: HFBJIN_04055 or HFBJIN_10130 or HFBJIN_11770 or HFBJIN_13430 or HFBJIN_25270
   KEGG R04506; MetaNetX MNXR108934

27. N-Methylhistamine:oxygen oxidoreductase (deaminating) (copper-containing) (rxn03195_c0), EC 1.4.3.4, 1.4.3.9
   H2O + O2 + 3-Methylhistamine => H2O2 + NH3 + Methylimidazoleacetaldehyde  (cytosol)
   Genes: HFBJIN_13560 or HFBJIN_20860
   KEGG R04674; MetaNetX MNXR109037

28. 3-Methoxytyramine:oxygen oxidoreductase (deaminating) (copper-containing) (rxn03342_c0), EC 1.4.3.4, 1.4.3.9
   H2O + O2 + 3-Methoxytyramine => H2O2 + NH3 + 3-Methoxy-4-hydroxyphenylacetaldehyde  (cytosol)
   Genes: HFBJIN_13560 or HFBJIN_20860
   KEGG R04890; MetaNetX MNXR94931

29. L-Normetanephrine:oxygen oxidoreductase (deaminating) (copper-containing) (rxn03345_c0), EC 1.4.3.4, 1.4.3.9
   H2O + O2 + L-Normetanephrine => H2O2 + NH3 + 3-Methoxy-4-hydroxyphenylglycolaldehyde  (cytosol)
   Genes: HFBJIN_13560 or HFBJIN_20860
   KEGG R04893; MetaNetX MNXR109198

30. 3-Methoxy-4-hydroxyphenylglycolaldehyde:NAD+ oxidoreductase (rxn03343_c0), EC 1.2.1.5
   H2O + NAD + 3-Methoxy-4-hydroxyphenylglycolaldehyde <=> 2 H+ + NADH + Vanillylmandelic acid  (cytosol)
   Genes: HFBJIN_04055 or HFBJIN_10130 or HFBJIN_11770 or HFBJIN_13430 or HFBJIN_25270
   KEGG R04891; MetaNetX MNXR109196

31. L-Metanephrine:oxygen oxidoreductase (deaminating) (flavin-containing) (rxn03346_c0), EC 1.4.3.4, 1.4.3.9
   H2O + O2 + L-Metanephrine => H2O2 + Methanamine + 3-Methoxy-4-hydroxyphenylglycolaldehyde  (cytosol)
   Genes: HFBJIN_13560 or HFBJIN_20860
   KEGG R04894; MetaNetX MNXR109199

32. 3-Hydroxykynurenamine:oxygen oxidoreductase(deaminating)(flavin-containing) (rxn03358_c0), EC 1.4.3.4, 1.4.3.9
   O2 + 3-Hydroxykynurenamine => H2O2 + NH3 + Quinoline-4,8-diol  (cytosol)
   Genes: HFBJIN_13560 or HFBJIN_20860
   KEGG R04907; MetaNetX MNXR94907

33. 5-Hydroxykynurenamine:oxygen oxidoreductase(deaminating)(flavin-containing) (rxn03359_c0), EC 1.4.3.4, 1.4.3.9
   O2 + 5-Hydroxykynurenamine => H2O2 + NH3 + Quinoline-4,6-diol  (cytosol)
   Genes: HFBJIN_13560 or HFBJIN_20860

34. Chloroacetaldehyde:NAD+ oxidoreductase (rxn03598_c0), EC 1.2.1.3, 1.1.1.70
   H2O + NAD + 2-Chloroethanal <=> 2 H+ + NADH + Chloroacetic acid  (cytosol)
   Genes: HFBJIN_04055 or HFBJIN_10130 or HFBJIN_11770 or HFBJIN_13430 or HFBJIN_25270
   KEGG R05286; MetaNetX MNXR109457

35. Aldehyde:NAD+ oxidoreductase (rxn04234_c0), EC 1.2.1.3, 1.1.1.70
   H2O + NAD + Perillaldehyde <=> 2 H+ + NADH + Perillic acid  (cytosol)
   Genes: HFBJIN_04055 or HFBJIN_10130 or HFBJIN_11770 or HFBJIN_13430 or HFBJIN_25270
   KEGG R06366; MetaNetX MNXR110183

36. 3'-Phosphoadenylylsulfate:phenol sulfotransferase (rxn05946_c0), EC 2.8.2.1
   3-phosphoadenylylsulfate + Phenol => H+ + Adenosine 3-5-bisphosphate + Arylsulfate  (cytosol)
   KEGG R01242; MetaNetX MNXR106881

37. 1-octanal dehydrogenase (NAD+) (rxn09975_c0), EC 1.2.1.3, 1.1.1.70
   H2O + NAD + octanal <=> 2 H+ + NADH + octanoate  (cytosol)
   Genes: HFBJIN_04055 or HFBJIN_10130 or HFBJIN_11770 or HFBJIN_13430 or HFBJIN_25270
   MetaNetX MNXR95760

38. fatty aldehyde dehydrogenase (rxn19124_c0), EC 1.2.1.3, 1.1.1.70
   H2O + NAD + 1-Octanal <=> 2 H+ + NADH + octanoate  (cytosol)
   Genes: HFBJIN_04055 or HFBJIN_10130 or HFBJIN_11770 or HFBJIN_13430 or HFBJIN_25270

39. didemethylcitalopram:oxygen oxidoreductase(deaminating)(flavin-containing) (rxn11875_c0), EC 1.4.3.4, 1.4.3.9
   H2O + O2 + Didemethylcitalopram => H2O2 + NH3 + Citalopram aldehyde  (cytosol)
   Genes: HFBJIN_13560 or HFBJIN_20860
   KEGG R08348; MetaNetX MNXR97217

40. Citalopram:oxygen oxidoreductase(deaminating)(flavin-containing) (rxn12038_c0), EC 1.4.3.4, 1.4.3.9
   H2O + O2 + Citalopram => H2O2 + Citalopram aldehyde + (CH3)2NH  (cytosol)
   Genes: HFBJIN_13560 or HFBJIN_20860
   KEGG R08346; MetaNetX MNXR111897

41. Demethylcitalopram:oxygen oxidoreductase(deaminating)(flavin-containing) (rxn12039_c0), EC 1.4.3.4, 1.4.3.9
   H2O + O2 + Demethylcitalopram => H2O2 + Methanamine + Citalopram aldehyde  (cytosol)
   Genes: HFBJIN_13560 or HFBJIN_20860
   KEGG R08347; MetaNetX MNXR111898

42. 3-Butyn-1-al:NAD+ oxidoreductase (rxn33160_c0), EC 1.2.1.3, 1.1.1.70
   H2O + NAD + 3-Butyn-1-al <=> 2 H+ + NADH + 3-Butynoate  (cytosol)
   Genes: HFBJIN_04055 or HFBJIN_10130 or HFBJIN_11770 or HFBJIN_13430 or HFBJIN_25270